# Valine, leucine and isoleucine biosynthesis - Acetobacter pasteurianus IFO 3283-01
KEGG pathway apt00290
Organism: Acetobacter pasteurianus IFO 3283-01 (Prokaryotes > Bacteria > Alphaproteobacteria > Acetobacter)
Projected from a reference pathway through KEGG orthologs, so not all of it need apply to this organism.
Class: Metabolism > Amino acid metabolism

Valine/isoleucine biosynthesis, pyruvate => valine / 2-oxobutanoate => isoleucine (module M00019, complete in this genome)
Step 1: Pyruvate => (S)-2-Acetolactate. (S)-2-Acetolactate + CO2 <=> 2 Pyruvate (R00226, EC 2.2.1.6). Catalysed by acetolactate synthase I/II/III large subunit: APA01_03810, APA01_19270; acetolactate synthase I/III small subunit: APA01_19260.
Step 2: (S)-2-Acetolactate <=> 3-Hydroxy-3-methyl-2-oxobutanoic acid (R05071, EC 1.1.1.86). Catalysed by ketol-acid reductoisomerase: APA01_19250.
Step 3: 3-Hydroxy-3-methyl-2-oxobutanoic acid <=> (R)-2,3-Dihydroxy-3-methylbutanoate. (R)-2,3-Dihydroxy-3-methylbutanoate + NADP+ <=> 3-Hydroxy-3-methyl-2-oxobutanoic acid + NADPH + H+ (R04440, EC 1.1.1.86). Catalysed by ketol-acid reductoisomerase: APA01_19250.
Alternative to steps 2-3: (S)-2-Acetolactate => (R)-2,3-Dihydroxy-3-methylbutanoate. (R)-2,3-Dihydroxy-3-methylbutanoate + NADP+ <=> (S)-2-Acetolactate + NADPH + H+ (R04439, EC 1.1.1.86). Catalysed by ketol-acid reductoisomerase: APA01_19250.
Step 4: (R)-2,3-Dihydroxy-3-methylbutanoate => 3-Methyl-2-oxobutanoic acid. (R)-2,3-Dihydroxy-3-methylbutanoate <=> 3-Methyl-2-oxobutanoic acid + H2O (R04441, EC 4.2.1.9). Catalysed by dihydroxy-acid dehydratase: APA01_24800.
Step 5: 3-Methyl-2-oxobutanoic acid => L-Valine. L-Valine + 2-Oxoglutarate <=> 3-Methyl-2-oxobutanoic acid + L-Glutamate (R01214, EC 2.6.1.42). Catalysed by branched-chain amino acid aminotransferase: APA01_19460, APA01_21420.
Step 6: New starting compound: 2-Oxobutanoate => (S)-2-Aceto-2-hydroxybutanoate. Pyruvate + 2-Oxobutanoate <=> (S)-2-Aceto-2-hydroxybutanoate + CO2 (R08648, EC 2.2.1.6). Catalysed by acetolactate synthase I/II/III large subunit: APA01_03810, APA01_19270; acetolactate synthase I/III small subunit: APA01_19260.
Step 7: (S)-2-Aceto-2-hydroxybutanoate <=> (R)-3-Hydroxy-3-methyl-2-oxopentanoate (R05069, EC 1.1.1.86). Catalysed by ketol-acid reductoisomerase: APA01_19250.
Step 8: (R)-3-Hydroxy-3-methyl-2-oxopentanoate <=> (R)-2,3-Dihydroxy-3-methylpentanoate. (R)-2,3-Dihydroxy-3-methylpentanoate + NADP+ <=> (R)-3-Hydroxy-3-methyl-2-oxopentanoate + NADPH + H+ (R05068, EC 1.1.1.86). Catalysed by ketol-acid reductoisomerase: APA01_19250.
Step 9: (R)-2,3-Dihydroxy-3-methylpentanoate => (S)-3-Methyl-2-oxopentanoic acid. (R)-2,3-Dihydroxy-3-methylpentanoate <=> (S)-3-Methyl-2-oxopentanoic acid + H2O (R05070, EC 4.2.1.9). Catalysed by dihydroxy-acid dehydratase: APA01_24800.
Step 10: (S)-3-Methyl-2-oxopentanoic acid => L-Isoleucine. L-Isoleucine + 2-Oxoglutarate <=> (S)-3-Methyl-2-oxopentanoic acid + L-Glutamate (R02199, EC 2.6.1.42). Catalysed by branched-chain amino acid aminotransferase: APA01_19460, APA01_21420.

Leucine biosynthesis, 2-oxoisovalerate => 2-oxoisocaproate (module M00432, complete in this genome)
Step 1: 3-Methyl-2-oxobutanoic acid + Acetyl-CoA => alpha-Isopropylmalate. alpha-Isopropylmalate + CoA <=> Acetyl-CoA + 3-Methyl-2-oxobutanoic acid + H2O (R01213, EC 2.3.3.13). Catalysed by 2-isopropylmalate synthase: APA01_00770.
Step 2: alpha-Isopropylmalate <=> (2R,3S)-3-Isopropylmalate. alpha-Isopropylmalate <=> 2-Isopropylmaleate + H2O (R03968, EC 4.2.1.33). Catalysed by 3-isopropylmalate/(R)-2-methylmalate dehydratase large subunit: APA01_17130; 3-isopropylmalate/(R)-2-methylmalate dehydratase small subunit: APA01_17120. Then: (2R,3S)-3-Isopropylmalate <=> 2-Isopropylmaleate + H2O (R04001, EC 4.2.1.33). Catalysed by 3-isopropylmalate/(R)-2-methylmalate dehydratase large subunit: APA01_17130; 3-isopropylmalate/(R)-2-methylmalate dehydratase small subunit: APA01_17120.
Step 3: (2R,3S)-3-Isopropylmalate => 4-Methyl-2-oxopentanoate. (2R,3S)-3-Isopropylmalate + NAD+ <=> (2S)-2-Isopropyl-3-oxosuccinate + NADH + H+ (R04426, EC 1.1.1.85). Catalysed by 3-isopropylmalate dehydrogenase: APA01_17110. Then: 4-Methyl-2-oxopentanoate + CO2 <=> (2S)-2-Isopropyl-3-oxosuccinate (R01652). Non-enzymatic.

Isoleucine biosynthesis, pyruvate => 2-oxobutanoate (module M00535, partly present)
Step 1: Pyruvate => (R)-2-Methylmalate. Reaction R07399. No gene is listed for this step.
Step 2: (R)-2-Methylmalate => 2-Methylmaleate. (R)-2-Methylmalate <=> 2-Methylmaleate + H2O (R03896, EC 4.2.1.35). Catalysed by 3-isopropylmalate/(R)-2-methylmalate dehydratase large subunit: APA01_17130; 3-isopropylmalate/(R)-2-methylmalate dehydratase small subunit: APA01_17120.
Step 3: 2-Methylmaleate => D-erythro-3-Methylmalate. 2-Methylmaleate + H2O <=> D-erythro-3-Methylmalate (R03898, EC 4.2.1.35). Catalysed by 3-isopropylmalate/(R)-2-methylmalate dehydratase large subunit: APA01_17130; 3-isopropylmalate/(R)-2-methylmalate dehydratase small subunit: APA01_17120.
Step 4: D-erythro-3-Methylmalate => 2-Oxobutanoate. 2-Oxobutanoate + CO2 + NADH + H+ <=> D-erythro-3-Methylmalate + NAD+ (R00994, EC 1.1.1.85). Catalysed by 3-isopropylmalate dehydrogenase: APA01_17110.

Further reactions
L-Threonine => 2-Oxobutanoate. L-Threonine <=> 2-Oxobutanoate + Ammonia (R00996, EC 4.3.1.19). Catalysed by threonine dehydratase: APA01_09850.
L-Leucine <=> 4-Methyl-2-oxopentanoate. L-Leucine + 2-Oxoglutarate <=> 4-Methyl-2-oxopentanoate + L-Glutamate (R01090, EC 2.6.1.42). Catalysed by branched-chain amino acid aminotransferase: APA01_19460, APA01_21420.

Compounds on the reference map, across all species
Pyruvate; Acetyl-CoA; 2-Oxobutanoate; L-Leucine; 3-Methyl-2-oxobutanoic acid; L-Valine; L-Threonine; 4-Methyl-2-oxopentanoate; L-Isoleucine; (S)-3-Methyl-2-oxopentanoic acid; 2-Methylmaleate; alpha-Isopropylmalate; (R)-2-Methylmalate; 2-Isopropylmaleate; 3-Hydroxy-3-methyl-2-oxobutanoic acid; (2S)-2-Isopropyl-3-oxosuccinate; (R)-2,3-Dihydroxy-3-methylbutanoate; (2R,3S)-3-Isopropylmalate; (S)-2-Aceto-2-hydroxybutanoate; (R)-2,3-Dihydroxy-3-methylpentanoate; (S)-2-Acetolactate; D-erythro-3-Methylmalate; (R)-3-Hydroxy-3-methyl-2-oxopentanoate

Modules complete in this genome
Valine/isoleucine biosynthesis, pyruvate => valine / 2-oxobutanoate => isoleucine (M00019)
Isoleucine biosynthesis, threonine => 2-oxobutanoate => isoleucine (M00570)
Leucine biosynthesis, 2-oxoisovalerate => 2-oxoisocaproate (M00432)

Related pathways
Glycine, serine and threonine metabolism; Valine, leucine and isoleucine degradation; Pyruvate metabolism
